Bile acid metabolism in Bacteroides uniformis ATCC 8492
Subsystem of AGORA2 Bacteroides uniformis ATCC 8492, a genome-scale metabolic model of Bacteroides uniformis ATCC 8492, version 2.01. It holds 3 reactions.

1. Glycochenodeoxycholate hydrolysis by bile salt hydrolase (EC 3.5.1.24), periplasmatic
   glycochenodeoxycholate + H2O => chenodeoxycholate + Glycine + H+  (periplasm)

2. Taurochenodeoxycholate hydrolysis by bile salt hydrolase (EC 3.5.1.24, EC 3.5.1.74), periplasmatic
   H2O + taurochenodeoxycholate => chenodeoxycholate + H+ + Taurine  (periplasm)

3. Taurocholate hydrolysis by bile salt hydrolase (EC 3.5.1.24), periplasmatic
   H2O + taurocholate => Cholate + H+ + Taurine  (periplasm)